Arginine and proline metabolism in Homo sapiens
Subsystem of EKVX_Zielinski_2017_core (PhysiCelldFBA/dfba_sbml_models), a genome-scale metabolic model of Homo sapiens. It holds 4 reactions and 4 genes.
The model file names no subsystems; reactions are grouped by the subsystem or pathway that their identifiers have in BiGG, VMH, KEGG or MetaCyc, so a group may be only a fragment of its pathway.

1. argininosuccinate synthase, EC 6.3.4.5
   L-Aspartate + ATP + L-Citrulline => AMP + N(omega)-(L-Arginino)succinate + H+ + Diphosphate  (cytosol)
   Genes: ASS1 or ASS1

2. argininosuccinate lyase, EC 4.3.2.1
   N(omega)-(L-Arginino)succinate <=> L-Arginine + Fumarate  (cytosol)
   Genes: ASL

3. carbamoyl-phosphate synthase (glutamine-hydrolysing), EC 6.3.5.5
   2 ATP + L-Glutamine + H2O + Bicarbonate => 2 ADP + Carbamoyl phosphate + L-Glutamate + 2 H+ + Phosphate  (cytosol)
   Genes: CAD

4. pyrroline-5-carboxylate reductase (m), EC 1.5.1.2
   1-Pyrroline-5-carboxylate + 2 H+ + NADPH <=> NADP+ + L-Proline  (mitochondrion)
   Genes: PYCR1 or PYCR1

Genes: ASL, ASS1, CAD, PYCR1